TEST_PS_utrecht_gapfilled_RCH2-galactose (NJPBioInfoProjects/bf768_final_project_psimiae_database): Alternate Carbon Metabolism
Organism: an organism or community that the file does not name
3 reactions.
The model file names no subsystems; reactions are grouped by the subsystem or pathway that their identifiers have in BiGG, VMH, KEGG or MetaCyc, so a group may be only a fragment of its pathway.

1. UDP-N-acetyl-D-glucosamine pyrophosphohydrolase (periplasm) (rxn09341_c0), EC 3.6.1.45
   2 H+ + UMP + N-Acetyl-D-glucosamine1-phosphate → UDP-N-acetylglucosamine + H2O  (cytosol)
   MetaNetX MNXR138894

2. Glycerone phosphate phosphohydrolase (alkaline optimum) (rxn00743_c0), EC 3.1.3.1, 3.1.3.2
   H2O + Glycerone-phosphate → Glycerone + Phosphate  (cytosol)
   Rhea 51731, 51729; KEGG R01010; MetaNetX MNXR95764

3. D-glucose aldose-ketose-isomerase (rxn00223_c0), EC 5.3.1.5
   D-Fructose → D-Glucose  (cytosol)
   KEGG R00307; MetaNetX MNXR138924